L-lysine biosynthesis VI in an organism or community that the file does not name
Subsystem of 2_gapfilling_blastp (AuReMe/MeneVal), a genome-scale metabolic model of an organism or community that the file does not name. It holds 6 reactions and 11 genes.

1. Aspartate-semialdehyde dehydrogenase (ASPARTATE-SEMIALDEHYDE-DEHYDROGENASE-RXN)
   NADP+ + L-aspartate 4-semialdehyde + phosphate ⇌ L-aspartyl-4-phosphate + NADPH + H+  (cytosol)
   Genes: (c2864) or (c4220)

2. Lysine-sensitive aspartokinase III (ASPARTATEKIN-RXN)
   L-aspartate + ATP → L-aspartyl-4-phosphate + ADP  (cytosol)
   Genes: (c4990) or (c0003) or (c4893) or (c2986)

3. Diaminopimelate epimerase (DIAMINOPIMEPIM-RXN)
   L,L-diaminopimelate ⇌ meso-diaminopimelate  (cytosol)
   Genes: c4730

4. Diaminopimelate decarboxylase (DIAMINOPIMDECARB-RXN)
   meso-diaminopimelate + H+ → L-lysine + CO2  (cytosol)
   Genes: c3435

5. Dihydrodipicolinate synthase (DIHYDRODIPICSYN-RXN)
   pyruvate + L-aspartate 4-semialdehyde → (2S,4S)-4-hydroxy-2,3,4,5-tetrahydrodipicolinate + H2O + H+  (cytosol)
   Genes: (c0761) or (c3006)

6. Dihydrodipicolinate reductase (RXN-14014)
   (2S,4S)-4-hydroxy-2,3,4,5-tetrahydrodipicolinate + NAD(P)H + H+ → (S)-2,3,4,5-tetrahydrodipicolinate + NAD(P)+ + H2O  (cytosol)
   Genes: c0037

Genes: c2864, c4220, c4990, c0003, c4893, c2986, c3435, c4730, c0761, c3006, c0037